Cardiolipin Biosynthesis CL(i-13:0/i-18:0/a-13:0/i-13:0) (SMP0058862, PW059791)

Organism: Homo sapiens
Category: Disease

Steps
1. NADH + Dihydroxyacetone phosphate + Hydrogen Ion => NAD + Glycerol 3-phosphate; catalyst: Glycerol-3-phosphate dehydrogenase [NAD(+)], cytoplasmic (GPD1)
2. Isotridecanoyl-CoA + Glycerol 3-phosphate => Coenzyme A + LPA(i-13:0/0:0); catalyst: Glycerol-3-phosphate acyltransferase 1, mitochondrial (GPAM)
3. LPA(i-13:0/0:0) + Isooctadecanoyl-CoA => Coenzyme A + PA(i-13:0/i-18:0); catalyst: 1-acyl-sn-glycerol-3-phosphate acyltransferase epsilon (AGPAT5)
4. Cytidine triphosphate + PA(i-13:0/i-18:0) => CDP-DG(i-13:0/i-18:0) + Pyrophosphate; catalyst: Phosphatidate cytidylyltransferase 2 (CDS2); EC 2.7.7.41
5. CDP-DG(i-13:0/i-18:0) + Glycerol 3-phosphate => Cytidine monophosphate + PGP(i-13:0/i-18:0); catalyst: CDP-diacylglycerol--glycerol-3-phosphate 3-phosphatidyltransferase, mitochondrial (PGS1); EC 2.7.8.5
6. PGP(i-13:0/i-18:0) + Water => PG(i-13:0/i-18:0) + Phosphate; catalyst: Phosphatidylglycerophosphatase and protein-tyrosine phosphatase 1 (PTPMT1)
7. PG(i-13:0/i-18:0) + CDP-DG(a-13:0/i-13:0) => CL(i-13:0/i-18:0/a-13:0/i-13:0) + Cytidine monophosphate; catalyst: Cardiolipin synthase (CRLS1)

Linked pathways
Glycolysis via Dihydroxyacetone phosphate

Proteins
Phosphatidate cytidylyltransferase 2 (CDS2, O95674); Cardiolipin synthase (CRLS1, Q9UJA2); CDP-diacylglycerol--glycerol-3-phosphate 3-phosphatidyltransferase, mitochondrial (PGS1, Q32NB8); Glycerol-3-phosphate acyltransferase 1, mitochondrial (GPAM, Q9HCL2); Glycerol-3-phosphate dehydrogenase [NAD(+)], cytoplasmic (GPD1, P21695); Phosphatidylglycerophosphatase and protein-tyrosine phosphatase 1 (PTPMT1, Q8WUK0); 1-acyl-sn-glycerol-3-phosphate acyltransferase epsilon (AGPAT5, Q9NUQ2)

Metabolites
CDP-DG(a-13:0/i-13:0); CDP-DG(i-13:0/i-18:0); CL(i-13:0/i-18:0/a-13:0/i-13:0); Coenzyme A; Cytidine monophosphate; Cytidine triphosphate; Dihydroxyacetone phosphate; Glycerol 3-phosphate; Hydrogen Ion; Isooctadecanoyl-CoA; Isotridecanoyl-CoA; LPA(i-13:0/0:0); NAD; NADH; PA(i-13:0/i-18:0); PG(i-13:0/i-18:0); PGP(i-13:0/i-18:0); Phosphate; Pyrophosphate; Water

Description
Cardiolipin (CL) is an important component of the inner mitochondrial membrane where it constitutes about 20% of the total lipid composition. It is essential for the optimal function of numerous enzymes that are involved in mitochondrial energy metabolism. (Wikipedia) Cardiolipin biosynthesis occurs mainly in the mitochondria, but there also exists an alternative synthesis route for CDP-diacylglycerol that takes place in the endoplasmic reticulum. This second route may supplement this pathway. All membrane-localized enzymes are coloured dark green in the image. First, dihydroxyacetone phosphate (or glycerone phosphate) from glycolysis is used by the cytosolic enzyme glycerol-3-phosphate dehydrogenase [NAD(+)] to synthesize sn-glycerol 3-phosphate. Second, the mitochondrial outer membrane enzyme glycerol-3-phosphate acyltransferase esterifies an acyl-group to the sn-1 position of sn-glycerol 3-phosphate to form 1-acyl-sn-glycerol 3-phosphate (lysophosphatidic acid or LPA). Third, the enzyme 1-acyl-sn-glycerol-3-phosphate acyltransferase converts LPA into phosphatidic acid (PA or 1,2-diacyl-sn-glycerol 3-phosphate) by esterifying an acyl-group to the sn-2 position of the glycerol backbone. PA is then transferred to the inner mitochondrial membrane to continue cardiolipin synthesis. Fourth, magnesium-dependent phosphatidate cytidylyltransferase catalyzes the conversion of PA into CDP-diacylglycerol. Fifth, CDP-diacylglycerol--glycerol-3-phosphate 3-phosphatidyltransferase synthesizes phosphatidylglycerophosphate (PGP). Sixth, phosphatidylglycerophosphatase and protein-tyrosine phosphatase dephosphorylates PGP to form phosphatidylglycerol (PG). Last, cardiolipin synthase catalyzes the synthesis of cardiolipin by transferring a phosphatidyl group from a second CDP-diacylglycerol to PG. It requires a divalent metal cation cofactor. Newly synthesized cardiolipins undergo remodeling, a process carried out by the enzyme tafazzin. A mutated tafazzin gene disrupts this post-synthetic remodeling and causes Barth syndrome (BTHS), an X-linked human disease (PMID: 16973164). BTHS patients seem to lack acyl specificity and consequently, many potential cardiolipin species can exist (PMID: 16226238).

References
PMID 16678169, PMID 21173190, PMID 22409430, PMID 18238778, PMID 16460752, PMID 24549054, PMID 7772607, PMID 14702039, PMID 17974005